One subsystem of 8209 (SBRG/Pseudomonas_putida_GEMs), a genome-scale metabolic model of an organism or community that the file does not name: 6 reactions and 4 genes.
The model file names no subsystems; reactions are grouped by the subsystem or pathway that their identifiers have in BiGG, VMH, KEGG or MetaCyc, so a group may be only a fragment of its pathway.

reaction | equation | compartment | EC | gene rule | PMID
maltosyltransferase 4 units specific | 2 Alpha-maltose 1-phosphate → Glycogen 4 units linear glucan + 2 Phosphate | cytosol | - | PP_4060 | -
1 4 alpha glucan branching enzyme glyg4n bglyg4n | Glycogen 4 units linear glucan → Branching glycogen 4 units | cytosol | 2.4.1.18 | PP_4058 | -
glycogen phosphorylase 4 units | Branching glycogen 4 units + 4 Phosphate → 4 D-Glucose 1-phosphate | cytosol | 2.4.1.1 | PP_5041 | -
glycogen debranching enzyme bglyg4n glyg4n | Branching glycogen 4 units → Glycogen 4 units linear glucan | cytosol | - | PP_4055 | -
glycogen phosphorylase 4 units | Glycogen 4 units linear glucan + 4 Phosphate → 4 D-Glucose 1-phosphate | cytosol | 2.4.1.1 | PP_5041 | -
isoamylase | Branching glycogen 4 units + H2O → Maltotetraose | cytosol | 3.2.1.68 | PP_4055 | -

Genes: PP_4058, PP_5041, PP_4055, PP_4060

Subsystem: Starch and sucrose metabolism